Pyruvate metabolism in Streptosporangium roseum DSM 43021
Subsystem of KBase model GCF_000024865.1, a genome-scale metabolic model of Streptosporangium roseum DSM 43021. It holds 10 reactions and 14 genes.
The model file names no subsystems; reactions are grouped by the subsystem or pathway that their identifiers have in BiGG, VMH, KEGG or MetaCyc, so a group may be only a fragment of its pathway.

reaction | equation | compartment | EC | gene rule | PMID
phosphate:oxaloacetate carboxy-lyase (adding phosphate;phosphoenolpyruvate-forming) | Phosphate + Oxaloacetate + H+ <=> H2O + CO2 + Phosphoenolpyruvate | cytosol | 4.1.1.31 | SROS_RS06355 | -
ATP:pyruvate,phosphate phosphotransferase | ATP + Phosphate + Pyruvate <=> PPi + AMP + Phosphoenolpyruvate + 2 H+ | cytosol | 2.7.9.1 | SROS_RS11365 | -
(S)-lactaldehyde:NAD+ oxidoreductase | H2O + NAD + L-Lactaldehyde <=> NADH + 2 H+ + L-Lactate | cytosol | 1.2.1.-, 1.2.1.21, 1.2.1.22 | SROS_RS31265 or SROS_RS02010 | -
Acetyl phosphate phosphohydrolase | H2O + Acetylphosphate => Phosphate + Acetate + H+ | cytosol | 3.6.1.7 | SROS_RS38525 | -
(R)-S-Lactoylglutathione hydrolase | H2O + (R)-S-Lactoylglutathione => GSH + H+ + D-Lactate | cytosol | 3.1.2.6 | SROS_RS40545 and SROS_RS29445 | -
(R)-S-Lactoylglutathione methylglyoxal-lyase (isomerizing) | (R)-S-Lactoylglutathione <=> GSH + 2-Oxopropanal | cytosol | 4.4.1.5 | SROS_RS00460 | -
acetyl-CoA:glyoxylate C-acetyltransferase (thioester-hydrolysing, carboxymethyl-forming) | H2O + Acetyl-CoA + Glyoxalate => CoA + H+ + L-Malate | cytosol | 2.3.3.9, 4.1.3.2 | SROS_RS10940 | -
(S)-malate:NAD+ oxidoreductase (decarboxylating) | NAD + L-Malate => NADH + CO2 + Pyruvate | cytosol | 1.1.1.38, 1.1.1.39 | SROS_RS40040 | -
ATP:pyruvate,water phosphotransferase | H2O + ATP + Pyruvate => Phosphate + AMP + Phosphoenolpyruvate + 3 H+ | cytosol | 2.7.9.2 | SROS_RS23900 and SROS_RS24830 and SROS_RS09135 | -
(S)-Malate:NADP+ oxidoreductase(oxaloacetate-decarboxylating) | NADP + L-Malate => NADPH + CO2 + Pyruvate | cytosol | 1.1.1.40 | SROS_RS08210 | -